One subsystem of GCA_000024265.1 (dienerlab/2026_strain_course), a genome-scale metabolic model of an organism or community that the file does not name: 3 reactions and 1 gene.

- Phosphate + Deoxyguanosine <=> Guanine + deoxyribose-1-phosphate in the cytosol. Deoxyguanosine:orthophosphate ribosyltransferase (EC 2.4.2.1), encoded by CP001726_1_1885.
- Phosphate + Deoxyuridine <=> Uracil + deoxyribose-1-phosphate in the cytosol. deoxyuridine:orthophosphate 2-deoxy-D-ribosyltransferase (EC 2.4.2.1), encoded by CP001726_1_1885.
- Phosphate + Deoxyinosine <=> HYXN + deoxyribose-1-phosphate in the cytosol. Deoxyinosine:orthophosphate ribosyltransferase (EC 2.4.2.1), encoded by CP001726_1_1885.

Subsystem: pyrimidine deoxyribonucleosides degradation